Pathway: Chlorocyclohexane and chlorobenzene degradation - Limnohabitans sp. 103DPR2
KEGG pathway lim00361
Organism: Limnohabitans sp. 103DPR2 (Prokaryotes > Bacteria > Betaproteobacteria > Limnohabitans)
Genes are placed on KEGG's reference pathway by orthology. The organism may not use every step.
Class: Metabolism > Xenobiotics biodegradation and metabolism

Reactions:
* 1,3,4,6-Tetrachloro-1,4-cyclohexadiene => 2,4,5-Trichloro-2,5-cyclohexadiene-1-ol. 1,3,4,6-Tetrachloro-1,4-cyclohexadiene + H2O <=> 2,4,5-Trichloro-2,5-cyclohexadiene-1-ol + Hydrochloric acid (R05369, EC 3.8.1.5). Catalysed by haloalkane dehalogenase: dhlA (L103DPR2_01777), dhmA (L103DPR2_02525).
* 2,4,5-Trichloro-2,5-cyclohexadiene-1-ol => 2,5-Dichloro-2,5-cyclohexadiene-1,4-diol. 2,4,5-Trichloro-2,5-cyclohexadiene-1-ol + H2O <=> 2,5-Dichloro-2,5-cyclohexadiene-1,4-diol + Hydrochloric acid (R05370, EC 3.8.1.5). Catalysed by haloalkane dehalogenase: dhlA, dhmA.
* 2,5-Dichloro-carboxymethylenebut-2-en-4-olide => 2,5-Dichloro-4-oxohex-2-enedioate. 2,5-Dichloro-carboxymethylenebut-2-en-4-olide + H2O <=> 2,5-Dichloro-4-oxohex-2-enedioate (R06835, EC 3.1.1.45). Catalysed by carboxymethylenebutenolidase: clcD_1 (L103DPR2_00345), clcD_2 (L103DPR2_02169).
* Chloroacetic acid => Glycolate. Chloroacetic acid + H2O <=> Glycolate + Hydrochloric acid (R05287, EC 3.8.1.3). Catalysed by haloacetate dehalogenase: L103DPR2_00588.
* cis-2-Chloro-4-carboxymethylenebut-2-en-1,4-olide => 2-Chloromaleylacetate. cis-2-Chloro-4-carboxymethylenebut-2-en-1,4-olide + H2O <=> 2-Chloromaleylacetate (R05511, EC 3.1.1.45). Catalysed by carboxymethylenebutenolidase: clcD_1, clcD_2.
* trans-4-Carboxymethylenebut-2-en-4-olide => 2-Maleylacetate. trans-4-Carboxymethylenebut-2-en-4-olide + H2O <=> 2-Maleylacetate (R06838, EC 3.1.1.45). Catalysed by carboxymethylenebutenolidase: clcD_1, clcD_2.
* cis-4-Carboxymethylenebut-2-en-4-olide => 2-Maleylacetate. cis-4-Carboxymethylenebut-2-en-4-olide + H2O <=> 2-Maleylacetate (R03893, EC 3.1.1.45). Catalysed by carboxymethylenebutenolidase: clcD_1, clcD_2.
* Protoanemonin => cis-Acetylacrylate. Protoanemonin + H2O <=> cis-Acetylacrylate (R05510, EC 3.1.1.45). Catalysed by carboxymethylenebutenolidase: clcD_1, clcD_2.
* beta-1,2,3,4,5,6-Hexachlorocyclohexane => beta-2,3,4,5,6-Pentachlorocyclohexanol. beta-1,2,3,4,5,6-Hexachlorocyclohexane + H2O <=> beta-2,3,4,5,6-Pentachlorocyclohexanol + Hydrochloric acid (R07669, EC 3.8.1.5). Catalysed by haloalkane dehalogenase: dhlA, dhmA.
* beta-2,3,4,5,6-Pentachlorocyclohexanol => beta-2,3,5,6-Tetrachloro-1,4-cyclohexanediol. beta-2,3,4,5,6-Pentachlorocyclohexanol + H2O <=> beta-2,3,5,6-Tetrachloro-1,4-cyclohexanediol + Hydrochloric acid (R07670, EC 3.8.1.5). Catalysed by haloalkane dehalogenase: dhlA, dhmA.
* 2,3,5-Trichlorodienelactone => 2,3,5-Trichloromaleylacetate. 2,3,5-Trichlorodienelactone + H2O <=> 2,3,5-Trichloromaleylacetate (R09136, EC 3.1.1.45). Catalysed by carboxymethylenebutenolidase: clcD_1, clcD_2.
